One subsystem of Path2Models BMID000000142204, a genome-scale metabolic model of Streptomyces venezuelae (strain ATCC 10712 / CBS 650.69 / DSM 40230 / JCM 4526 / NBRC 13096 / PD 04745): 1 reaction and 1 gene.
The model assigns no subsystems; reactions are grouped by the KEGG pathway of their KEGG reaction, so a group may be only a fragment of its pathway. Arrows are two-way because the pipeline did not curate directions.

1. benzene,NADH:oxygene 1,2-oxidoreductase, EC 1.14.12.3
   H(+) + NADH(2-) + benzene + dioxygen <-> cis-1,2-dihydrobenzene-1,2-diol + NAD(+)  (intracellular)
   Genes: SVEN_1554
   KEGG R03543

Subsystem: Chlorocyclohexane and chlorobenzene degradation